Organism: Roseburia intestinalis L1-82
Category: Metabolite Pathway / Metabolic
Propagated by homology from SMP0653513

Description
The metabolism of 1-Acyl-sn-glycero-3-phosphoethanolamine compounds represents a tightly coordinated sequence of biosynthetic and degradative processes that connect lipid metabolism with central carbon pathways such as glycolysis. The pathway typically begins with the formation of glycerol 3-phosphate, generated through the NADPH-dependent reduction of dihydroxyacetone phosphate (DHAP) by glycerol-3-phosphate dehydrogenase, linking the lipid pathway to glycolytic intermediates. This glycerol 3-phosphate then serves as a foundational scaffold for phospholipid biosynthesis. In the first acylation step, glycerol-3-phosphate acyltransferase transfers an acyl group from a corresponding acyl-CoA (such as lauroyl-, myristoyl-, or palmitoyl-CoA) to the sn-1 position, producing a lysophosphatidic acid (LysoPA) species. A second acyl chain, typically unsaturated, is added at the sn-2 position by 1-acylglycerol-3-phosphate O-acyltransferase, forming a fully acylated phosphatidic acid (PA). This PA is then activated by CDP-diglyceride synthetase using cytidine triphosphate (CTP) to yield CDP-diacylglycerol (CDP-DG), a key intermediate in the biosynthesis of phospholipids. Through the action of phosphatidylserine synthase, L-serine is incorporated to form phosphatidylserine (PS), which is subsequently decarboxylated by phosphatidylserine decarboxylase to produce phosphatidylethanolamine (PE). This PE can then undergo N-acylation of its ethanolamine headgroup, catalyzed by phospholipase A1, which transfers an additional acyl group (often saturated) from an acyl-CoA to form 1-Acyl-sn-glycero-3-phosphoethanolamine (N-acyl-PE). At this point, the N-acyl-PE molecule may function as a membrane-associated signaling or structural lipid. However, it can also be routed back into central metabolism. Glycerophosphoryl diester phosphodiesterase hydrolyzes the compound to yield 1-acyl-sn-glycerol 3-phosphate, ethanolamine, and a proton. The liberated ethanolamine is further catabolized by ethanolamine ammonia-lyase, which converts it into acetaldehyde and ammonia. Acetaldehyde is then oxidized by acetaldehyde dehydrogenase in the presence of NAD⁺ and Coenzyme A to form acetyl-CoA, a core metabolic intermediate that feeds directly into the TCA cycle or glycolysis via the acetyl-CoA.

Pathway: 2-Acyl-sn-glycero-3-phosphoethanolamine (N-C12:0) metabolism (SMP0677786)